MODELRICHARDS 2016 (fcentler/microbialSim): Polyamine Metabolism
Organism: an organism or community that the file does not name
3 reactions and 2 genes.

1. S-Adenosyl-L-methionine carboxy-lyase, EC 4.1.1.50
   H+ + S-Adenosyl-L-methionine -> CO2 + S-Adenosylmethioninamine  (cytosol)
   Genes: MMP1583

2. S-Adenosylmethioninamine:putrescine 3-aminopropyltransferase, EC 2.5.1.16
   Putrescine + S-Adenosylmethioninamine -> H+ + 5-Methylthioadenosine + Spermidine  (cytosol)
   Genes: MMP1584

3. L-Ornithine carboxy-lyase, EC 4.1.1.17
   H+ + Ornithine -> CO2 + Putrescine  (cytosol)

Genes: MMP1584, MMP1583